Carbon metabolism - Octadecabacter arcticus
KEGG pathway oar01200
Organism: Octadecabacter arcticus (Prokaryotes > Bacteria > Alphaproteobacteria > Octadecabacter)
Genes are placed on KEGG's reference pathway by orthology. The organism may not use every step.
Class: Pathway map

Carbon metabolism is the most basic aspect of life. This map presents an overall view of central carbon metabolism, where the number of carbons is shown for each compound denoted by a circle, excluding a cofactor (CoA, CoM, THF, or THMPT) that is replaced by an asterisk. The map contains carbon utilization pathways of glycolysis (map00010), pentose phosphate pathway (map00030), and citrate cycle (map00020), and six known carbon fixation pathways (map00710 and map00720) as well as some pathways of methane metabolism (map00680). The six carbon fixation pathways are: (1) reductive pentose phosphate cycle (Calvin cycle) in plants and cyanobacteria that perform oxygenic photosynthesis, (2) reductive citrate cycle in photosynthetic green sulfur bacteria and some chemolithoautotrophs, (3) 3-hydroxypropionate bi-cycle in photosynthetic green nonsulfur bacteria, two variants of 4-hydroxybutyrate pathways in Crenarchaeota called (4) hydroxypropionate-hydroxybutyrate cycle and (5) dicarboxylate-hydroxybutyrate cycle, and (6) reductive acetyl-CoA pathway in methanogenic bacteria.

Ethylmalonyl pathway (module M00373, complete in this genome)
Step 1: Acetyl-CoA <=> Acetoacetyl-CoA. 2 Acetyl-CoA <=> CoA + Acetoacetyl-CoA (R00238, EC 2.3.1.9). Catalysed by acetyl-CoA C-acetyltransferase: OA238_160p1440, phaA1 (OA238_c00230), fadA (OA238_c33060), phaA2 (OA238_c37860), thlA (OA238_c40960), OA238_c42670.
Step 2: Acetoacetyl-CoA <=> (R)-3-Hydroxybutanoyl-CoA. (R)-3-Hydroxybutanoyl-CoA + NADP+ <=> Acetoacetyl-CoA + NADPH + H+ (R01977, EC 1.1.1.36). Catalysed by acetoacetyl-CoA reductase: phaB (OA238_c37850).
Step 3: (R)-3-Hydroxybutanoyl-CoA <=> Crotonoyl-CoA. (R)-3-Hydroxybutanoyl-CoA <=> Crotonoyl-CoA + H2O (R03027, EC 4.2.1.55). Catalysed by 3-hydroxybutyryl-CoA dehydratase: OA238_c32470.
Step 4: Crotonoyl-CoA => (2S)-Ethylmalonyl-CoA. (2S)-Ethylmalonyl-CoA + NADP+ <=> Crotonoyl-CoA + CO2 + NADPH + H+ (R09291, EC 1.3.1.85). Catalysed by crotonyl-CoA carboxylase/reductase: ccr (OA238_c04430).
Step 5: (2S)-Ethylmalonyl-CoA <=> (2R)-Ethylmalonyl-CoA (R09979, EC 5.1.99.1). Catalysed by methylmalonyl-CoA/ethylmalonyl-CoA epimerase: OA238_c33680.
Step 6: (2R)-Ethylmalonyl-CoA <=> (2S)-Methylsuccinyl-CoA (R09292, EC 5.4.99.63). Catalysed by ethylmalonyl-CoA mutase: mutB1 (OA238_c04410).
Step 7: (2S)-Methylsuccinyl-CoA => 2-Methylfumaryl-CoA. (2S)-Methylsuccinyl-CoA + Electron-transferring flavoprotein <=> 2-Methylfumaryl-CoA + Reduced electron-transferring flavoprotein (R09293, EC 1.3.8.12). Catalysed by (2S)-methylsuccinyl-CoA dehydrogenase: OA238_c02240.
Step 8: 2-Methylfumaryl-CoA <=> L-erythro-3-Methylmalyl-CoA. L-erythro-3-Methylmalyl-CoA <=> 2-Methylfumaryl-CoA + H2O (R05076, EC 4.2.1.148). Catalysed by 2-methylfumaryl-CoA hydratase: OA238_c04280.
Step 9: L-erythro-3-Methylmalyl-CoA <=> Propanoyl-CoA + Glyoxylate. Propanoyl-CoA + Glyoxylate <=> L-erythro-3-Methylmalyl-CoA (R00934, EC 4.1.3.24). Catalysed by malyl-CoA/(S)-citramalyl-CoA lyase: OA238_c37200.
Step 10: Glyoxylate <=> L-Malyl-CoA. L-Malyl-CoA <=> Acetyl-CoA + Glyoxylate (R00473, EC 4.1.3.24). Catalysed by malyl-CoA/(S)-citramalyl-CoA lyase: OA238_c37200.
Step 11: L-Malyl-CoA => (S)-Malate. L-Malyl-CoA + H2O <=> (S)-Malate + CoA (R10612, EC 3.1.2.30). Catalysed by (3S)-malyl-CoA thioesterase: OA238_c04250.
Step 12: From the product of step 9: Propanoyl-CoA => (S)-Methylmalonyl-CoA. ATP + Propanoyl-CoA + HCO3- <=> ADP + Orthophosphate + (S)-Methylmalonyl-CoA (R01859, EC 6.4.1.3). Catalysed by propionyl-CoA carboxylase alpha subunit: accC1 (OA238_c05970); propionyl-CoA carboxylase beta subunit: OA238_c05940.
Step 13: (S)-Methylmalonyl-CoA => (R)-Methylmalonyl-CoA. (R)-Methylmalonyl-CoA <=> (S)-Methylmalonyl-CoA (R02765, EC 5.1.99.1). Catalysed by methylmalonyl-CoA/ethylmalonyl-CoA epimerase: OA238_c33680.
Step 14: (R)-Methylmalonyl-CoA <=> Succinyl-CoA (R00833, EC 5.4.99.2). Catalysed by methylmalonyl-CoA mutase: mutB2 (OA238_c06000).

Pentose phosphate pathway (Pentose phosphate cycle) (module M00004, complete in this genome)
Step 1: beta-D-Glucose 6-phosphate => D-Glucono-1,5-lactone 6-phosphate. beta-D-Glucose 6-phosphate + NADP+ <=> D-Glucono-1,5-lactone 6-phosphate + NADPH + H+ (R02736, EC 1.1.1.363, 1.1.1.49). Catalysed by glucose-6-phosphate 1-dehydrogenase: zwf (OA238_c22050). Alternatively: beta-D-Glucose 6-phosphate + NAD+ <=> D-Glucono-1,5-lactone 6-phosphate + NADH + H+ (R10907, EC 1.1.1.363). Catalysed by glucose-6-phosphate 1-dehydrogenase: zwf.
Step 2: D-Glucono-1,5-lactone 6-phosphate => 6-Phospho-D-gluconate. D-Glucono-1,5-lactone 6-phosphate + H2O <=> 6-Phospho-D-gluconate (R02035, EC 3.1.1.31). Catalysed by 6-phosphogluconolactonase: pgl (OA238_c22040).
Step 3: 6-Phospho-D-gluconate => D-Ribulose 5-phosphate. 6-Phospho-D-gluconate + NADP+ <=> D-Ribulose 5-phosphate + CO2 + NADPH + H+ (R01528, EC 1.1.1.44). Catalysed by 6-phosphogluconate dehydrogenase: OA238_c33370. Alternatively: 6-Phospho-D-gluconate + NAD+ <=> D-Ribulose 5-phosphate + CO2 + NADH + H+ (R10221, EC 1.1.1.343). Catalysed by 6-phosphogluconate dehydrogenase: OA238_c33370.
Step 4: D-Ribulose 5-phosphate <=> D-Xylulose 5-phosphate (R01529, EC 5.1.3.1). Catalysed by ribulose-phosphate 3-epimerase: cfxE (OA238_c34980).
Step 5: From the product of step 3: D-Ribulose 5-phosphate <=> D-Ribose 5-phosphate. D-Ribose 5-phosphate <=> D-Ribulose 5-phosphate (R01056, EC 5.3.1.6). Catalysed by ribose 5-phosphate isomerase A: rpiA (OA238_c07240).
Step 6: D-Ribose 5-phosphate + D-Xylulose 5-phosphate <=> Sedoheptulose 7-phosphate + D-Glyceraldehyde 3-phosphate. Sedoheptulose 7-phosphate + D-Glyceraldehyde 3-phosphate <=> D-Ribose 5-phosphate + D-Xylulose 5-phosphate (R01641, EC 2.2.1.1). Catalysed by transketolase: tktA (OA238_c11860).
Step 7: Sedoheptulose 7-phosphate + D-Glyceraldehyde 3-phosphate <=> D-Erythrose 4-phosphate + D-Fructose 6-phosphate (R08575, EC 2.2.1.2). Catalysed by transaldolase: OA238_c32130.
Step 8: D-Erythrose 4-phosphate + D-Xylulose 5-phosphate <=> D-Fructose 6-phosphate + D-Glyceraldehyde 3-phosphate. D-Fructose 6-phosphate + D-Glyceraldehyde 3-phosphate <=> D-Erythrose 4-phosphate + D-Xylulose 5-phosphate (R01067, EC 2.2.1.1). Catalysed by transketolase: tktA.
Step 9: D-Fructose 6-phosphate <=> alpha-D-Glucose 6-phosphate. alpha-D-Glucose 6-phosphate <=> D-Fructose 6-phosphate (R13199, EC 5.3.1.9). Catalysed by glucose-6-phosphate isomerase: pgi (OA238_c22030).
Step 10: alpha-D-Glucose 6-phosphate <=> beta-D-Glucose 6-phosphate (R02739, EC 5.3.1.9). Catalysed by glucose-6-phosphate isomerase: pgi.

Citrate cycle (TCA cycle, Krebs cycle) (module M00009, complete in this genome)
Step 1: Acetyl-CoA + Oxaloacetate <=> Citrate. Citrate + CoA <=> Acetyl-CoA + H2O + Oxaloacetate (R00351, EC 2.3.3.1). Catalysed by citrate synthase: gltA (OA238_c12070).
Step 2: Citrate => Isocitrate. Citrate <=> cis-Aconitate + H2O (R01325, EC 4.2.1.3). Catalysed by aconitate hydratase: OA238_160p0470, acnA (OA238_c10380). Then: Isocitrate <=> cis-Aconitate + H2O (R01900, EC 4.2.1.3). Catalysed by aconitate hydratase: OA238_160p0470, acnA. Alternatively: Citrate <=> Isocitrate (R01324, EC 4.2.1.3). Catalysed by aconitate hydratase: OA238_160p0470, acnA.
Step 3: Isocitrate => 2-Oxoglutarate. Isocitrate + NADP+ <=> Oxalosuccinate + NADPH + H+ (R01899, EC 1.1.1.42). Catalysed by isocitrate dehydrogenase: icd2 (OA238_c13870), icd1 (OA238_c32820). Then: Oxalosuccinate <=> 2-Oxoglutarate + CO2 (R00268, EC 1.1.1.42). Catalysed by isocitrate dehydrogenase: icd2, icd1. Alternatively: Isocitrate + NADP+ <=> 2-Oxoglutarate + CO2 + NADPH + H+ (R00267, EC 1.1.1.42). Catalysed by isocitrate dehydrogenase: icd2, icd1.
Step 4: 2-Oxoglutarate + Enzyme N6-(lipoyl)lysine => [Dihydrolipoyllysine-residue succinyltransferase] S-succinyldihydrolipoyllysine. 2-Oxoglutarate + Thiamin diphosphate <=> 3-Carboxy-1-hydroxypropyl-ThPP + CO2 (R00621, EC 1.2.4.2). Catalysed by 2-oxoglutarate dehydrogenase E1 component: sucA (OA238_c04180). Then: 3-Carboxy-1-hydroxypropyl-ThPP + Enzyme N6-(lipoyl)lysine <=> [Dihydrolipoyllysine-residue succinyltransferase] S-succinyldihydrolipoyllysine + Thiamin diphosphate (R03316, EC 1.2.4.2). Catalysed by 2-oxoglutarate dehydrogenase E1 component: sucA. Alternatively: 2-Oxoglutarate + Enzyme N6-(lipoyl)lysine <=> [Dihydrolipoyllysine-residue succinyltransferase] S-succinyldihydrolipoyllysine + CO2 (R01700, EC 1.2.4.2). Catalysed by 2-oxoglutarate dehydrogenase E1 component: sucA.
Step 5: [Dihydrolipoyllysine-residue succinyltransferase] S-succinyldihydrolipoyllysine => Succinyl-CoA + Enzyme N6-(dihydrolipoyl)lysine. Succinyl-CoA + Enzyme N6-(dihydrolipoyl)lysine <=> CoA + [Dihydrolipoyllysine-residue succinyltransferase] S-succinyldihydrolipoyllysine (R02570, EC 2.3.1.61). Catalysed by 2-oxoglutarate dehydrogenase E2 component (dihydrolipoamide succinyltransferase): sucB (OA238_c04170).
Step 6: Enzyme N6-(dihydrolipoyl)lysine => Enzyme N6-(lipoyl)lysine. Enzyme N6-(dihydrolipoyl)lysine + NAD+ <=> Enzyme N6-(lipoyl)lysine + NADH + H+ (R07618, EC 1.8.1.4). Catalysed by dihydrolipoyl dehydrogenase: lpdA1 (OA238_c04150), lpdA2 (OA238_c11670), lpdA4 (OA238_c43210).
Step 7: Succinyl-CoA <=> Succinate. ATP + Succinate + CoA <=> ADP + Orthophosphate + Succinyl-CoA (R00405, EC 6.2.1.5). Catalysed by succinyl-CoA synthetase alpha subunit: sucD (OA238_c04190); succinyl-CoA synthetase beta subunit: sucC (OA238_c04200).
Step 8: Succinate <=> Fumarate. Quinone + Succinate <=> Hydroquinone + Fumarate (R02164, EC 1.3.5.1). Catalysed by succinate dehydrogenase flavoprotein subunit: sdhA (OA238_c04320); succinate dehydrogenase iron-sulfur subunit: sdhB (OA238_160p0460), sdhB (OA238_c04340); succinate dehydrogenase cytochrome b subunit: sdhC (OA238_c04300); succinate dehydrogenase membrane anchor subunit: sdhD (OA238_c04310).
Step 9: Fumarate <=> (S)-Malate. (S)-Malate <=> Fumarate + H2O (R01082, EC 4.2.1.2). Catalysed by fumarate hydratase, class II: fumC (OA238_c12860).
Step 10: (S)-Malate <=> Oxaloacetate. (S)-Malate + NAD+ <=> Oxaloacetate + NADH + H+ (R00342, EC 1.1.1.37). Catalysed by malate dehydrogenase: mdh (OA238_c04210).

Glycolysis, core module involving three-carbon compounds (module M00002, complete in this genome)
Step 1: Glycerone phosphate <=> D-Glyceraldehyde 3-phosphate. D-Glyceraldehyde 3-phosphate <=> Glycerone phosphate (R01015, EC 5.3.1.1). Catalysed by triosephosphate isomerase (TIM): tpiA1 (OA238_c12960).
Step 2: D-Glyceraldehyde 3-phosphate <=> 3-Phospho-D-glyceroyl phosphate. D-Glyceraldehyde 3-phosphate + Orthophosphate + NAD+ <=> 3-Phospho-D-glyceroyl phosphate + NADH + H+ (R01061, EC 1.2.1.12). Catalysed by glyceraldehyde 3-phosphate dehydrogenase (phosphorylating): gapA2 (OA238_c11820), gapB (OA238_c11830).
Step 3: 3-Phospho-D-glyceroyl phosphate <=> 3-Phospho-D-glycerate. ATP + 3-Phospho-D-glycerate <=> ADP + 3-Phospho-D-glyceroyl phosphate (R01512, EC 2.7.2.3). Catalysed by phosphoglycerate kinase: pgk (OA238_c11080).
Step 4: 3-Phospho-D-glycerate <=> 2-Phospho-D-glycerate. 2-Phospho-D-glycerate <=> 3-Phospho-D-glycerate (R01518, EC 5.4.2.12). Catalysed by 2,3-bisphosphoglycerate-independent phosphoglycerate mutase: gpmI (OA238_c00690).
Step 5: 2-Phospho-D-glycerate <=> Phosphoenolpyruvate. 2-Phospho-D-glycerate <=> Phosphoenolpyruvate + H2O (R00658, EC 4.2.1.11). Catalysed by enolase 1/2/3: eno (OA238_c22290).
Step 6: Phosphoenolpyruvate => Pyruvate. ATP + Pyruvate <=> ADP + Phosphoenolpyruvate (R00200, EC 2.7.1.40). Catalysed by pyruvate kinase: pykF (OA238_c37120).

Entner-Doudoroff pathway, glucose-6P => glyceraldehyde-3P + pyruvate (module M00008, complete in this genome)
Step 1: beta-D-Glucose 6-phosphate => D-Glucono-1,5-lactone 6-phosphate. Reaction R02736 (zwf), as in step 1 of module M00004.
Step 2: D-Glucono-1,5-lactone 6-phosphate => 6-Phospho-D-gluconate. Reaction R02035 (pgl), as in step 2 of module M00004.
Step 3: 6-Phospho-D-gluconate => 2-Dehydro-3-deoxy-6-phospho-D-gluconate. 6-Phospho-D-gluconate <=> 2-Dehydro-3-deoxy-6-phospho-D-gluconate + H2O (R02036, EC 4.2.1.12). Catalysed by phosphogluconate dehydratase: edd (OA238_c23120).
Step 4: 2-Dehydro-3-deoxy-6-phospho-D-gluconate <=> D-Glyceraldehyde 3-phosphate + Pyruvate (R05605, EC 4.1.2.14). Catalysed by 2-dehydro-3-deoxyphosphogluconate aldolase / (4S)-4-hydroxy-2-oxoglutarate aldolase: eda (OA238_c23130).

Glycine cleavage system (module M00621, complete in this genome)
Step 1: Glycine + Lipoylprotein <=> [Protein]-S8-aminomethyldihydrolipoyllysine + CO2 (R03425, EC 1.4.4.2). Catalysed by glycine cleavage system P protein (glycine dehydrogenase): gcvP (OA238_c03230).
Step 2: [Protein]-S8-aminomethyldihydrolipoyllysine + Tetrahydrofolate <=> Dihydrolipoylprotein + 5,10-Methylenetetrahydrofolate + Ammonia (R04125, EC 2.1.2.10). Catalysed by glycine cleavage system T protein (aminomethyltransferase): gcvT1 (OA238_c03210), OA238_c26770, OA238_c26870.
Step 3: Dihydrolipoylprotein => Lipoylprotein. Dihydrolipoylprotein + NAD+ <=> Lipoylprotein + NADH + H+ (R03815, EC 1.8.1.4). Catalysed by dihydrolipoyl dehydrogenase: lpdA1, lpdA2, lpdA4.
Step 4: From the substrate of step 2: Glycine + Tetrahydrofolate => Ammonia + 5,10-Methylenetetrahydrofolate. Glycine + Tetrahydrofolate + NAD+ <=> 5,10-Methylenetetrahydrofolate + Ammonia + CO2 + NADH + H+ (R01221, EC 1.4.1.27). Catalysed by glycine cleavage system P protein (glycine dehydrogenase): gcvP; dihydrolipoyl dehydrogenase: lpdA1, lpdA2, lpdA4; glycine cleavage system T protein (aminomethyltransferase): gcvT1, OA238_c26770, OA238_c26870; glycine cleavage system H protein: OA238_c03220.

Serine biosynthesis, glycerate-3P => serine (module M00020, complete in this genome)
Step 1: 3-Phospho-D-glycerate => 3-Phosphonooxypyruvate. 3-Phospho-D-glycerate + NAD+ <=> 3-Phosphonooxypyruvate + NADH + H+ (R01513, EC 1.1.1.95). Catalysed by D-3-phosphoglycerate dehydrogenase / 2-oxoglutarate reductase: serA (OA238_c00310), OA238_c13280.
Step 2: 3-Phosphonooxypyruvate => O-Phospho-L-serine. O-Phospho-L-serine + 2-Oxoglutarate <=> 3-Phosphonooxypyruvate + L-Glutamate (R04173, EC 2.6.1.52). Catalysed by phosphoserine aminotransferase: serC (OA238_c00320).
Step 3: O-Phospho-L-serine => L-Serine. O-Phospho-L-serine + H2O <=> L-Serine + Orthophosphate (R00582, EC 3.1.3.3). Catalysed by phosphoserine phosphatase: serB (OA238_c00460).

Cysteine biosynthesis, serine => cysteine (module M00021, complete in this genome)
Step 1: L-Serine => O-Acetyl-L-serine. L-Serine + Acetyl-CoA <=> O-Acetyl-L-serine + CoA (R00586, EC 2.3.1.30). Catalysed by serine O-acetyltransferase: cysE (OA238_c11010).
Step 2: O-Acetyl-L-serine + Hydrogen sulfide => L-Cysteine. O-Acetyl-L-serine + Hydrogen sulfide <=> L-Cysteine + Acetate (R00897, EC 2.5.1.47). Catalysed by cysteine synthase: OA238_c20370.

Phosphate acetyltransferase-acetate kinase pathway, acetyl-CoA => acetate (module M00579, complete in this genome)
Step 1: Acetyl-CoA <=> Acetyl phosphate. Acetyl-CoA + Orthophosphate <=> CoA + Acetyl phosphate (R00230, EC 2.3.1.8). Catalysed by phosphate acetyltransferase: pta2 (OA238_c35880).
Step 2: Acetyl phosphate <=> Acetate. ATP + Acetate <=> ADP + Acetyl phosphate (R00315, EC 2.7.2.1). Catalysed by acetate kinase: ackA (OA238_c35890).

CAM (Crassulacean acid metabolism), light (module M00169, complete in this genome)
Step 1: (S)-Malate <=> Pyruvate + CO2. (S)-Malate + NADP+ <=> Pyruvate + CO2 + NADPH + H+ (R00216, EC 1.1.1.40). Catalysed by malate dehydrogenase (oxaloacetate-decarboxylating)(NADP+): dme (OA238_c33220), maeB (OA238_c44360).
Step 2: Pyruvate => Phosphoenolpyruvate. ATP + Pyruvate + Orthophosphate <=> AMP + Phosphoenolpyruvate + Diphosphate (R00206, EC 2.7.9.1). Catalysed by pyruvate, orthophosphate dikinase: ppdK (OA238_c27050).

3-Hydroxypropionate bi-cycle (module M00376, partly present)
Step 1: Acetyl-CoA => Malonyl-CoA. ATP + Acetyl-CoA + HCO3- <=> ADP + Orthophosphate + Malonyl-CoA (R00742, EC 6.4.1.2). Catalysed by acetyl-CoA carboxylase, biotin carboxylase subunit: accC2 (OA238_c25080), accC3 (OA238_c42840); acetyl-CoA carboxylase carboxyl transferase subunit alpha: accA (OA238_c37270); acetyl-CoA carboxylase carboxyl transferase subunit beta: accD (OA238_c01260).
Step 2: Malonyl-CoA => 3-Oxopropanoate. Reaction R00740. No gene is listed for this step.
Step 3: 3-Oxopropanoate => 3-Hydroxypropanoate. Reaction R09289. No gene is listed for this step.
Step 4: 3-Hydroxypropanoate => 3-Hydroxypropionyl-CoA. Reaction R09286. No gene is listed for this step.
Step 5: 3-Hydroxypropionyl-CoA => Propenoyl-CoA. 3-Hydroxypropionyl-CoA <=> Propenoyl-CoA + H2O (R03045, EC 4.2.1.17). Catalysed by 3-hydroxyacyl-CoA dehydrogenase / enoyl-CoA hydratase / 3-hydroxybutyryl-CoA epimerase: fadJ (OA238_c33070).
Step 6: Propenoyl-CoA => Propanoyl-CoA. Reaction R00919. No gene is listed for this step.
Step 7: Propanoyl-CoA => (S)-Methylmalonyl-CoA. Reaction R01859 (accC1, OA238_c05940), as in step 12 of module M00373.
Step 8: (S)-Methylmalonyl-CoA => (R)-Methylmalonyl-CoA. Reaction R02765 (OA238_c33680), as in step 13 of module M00373.
Step 9: (R)-Methylmalonyl-CoA => Succinyl-CoA. Reaction R00833 (mutB2), as in step 14 of module M00373.
Step 10: Succinyl-CoA <=> Succinate. Reaction R00406. No gene is listed for this step.
Step 11: Succinate <=> Fumarate. Reaction R02164 (sdhA, sdhB, sdhC, sdhD), as in step 8 of module M00009.
Step 12: Fumarate <=> (S)-Malate. Reaction R01082 (fumC), as in step 9 of module M00009.
Step 13: (S)-Malate <=> L-Malyl-CoA. Reaction R00406. No gene is listed for this step.
Step 14: L-Malyl-CoA <=> Acetyl-CoA + Glyoxylate. Reaction R00473 (OA238_c37200), as in step 10 of module M00373.
Step 15: From the product of step 6: Propanoyl-CoA <=> L-erythro-3-Methylmalyl-CoA. Reaction R00934 (OA238_c37200), as in step 9 of module M00373.
Step 16: L-erythro-3-Methylmalyl-CoA <=> 2-Methylfumaryl-CoA. Reaction R05076 (OA238_c04280), as in step 8 of module M00373.
Step 17: 2-Methylfumaryl-CoA => 3-Methylfumaryl-CoA. Reaction R09283. No gene is listed for this step.
Step 18: 3-Methylfumaryl-CoA => (3S)-Citramalyl-CoA. 3-Methylfumaryl-CoA + H2O <=> (3S)-Citramalyl-CoA (R09282, EC 4.2.1.153). Catalysed by 3-methylfumaryl-CoA hydratase: OA238_c01680.
Step 19: (3S)-Citramalyl-CoA <=> Acetyl-CoA + Pyruvate (R00237, EC 4.1.3.25). Catalysed by malyl-CoA/(S)-citramalyl-CoA lyase: OA238_c37200.

Reductive pentose phosphate cycle (Calvin cycle) (module M00165, partly present)
Step 1: CO2 + D-Ribulose 1,5-bisphosphate => 3-Phospho-D-glycerate. Reaction R00024. No gene is listed for this step.
Step 2: 3-Phospho-D-glycerate <=> 3-Phospho-D-glyceroyl phosphate. Reaction R01512 (pgk), as in step 3 of module M00002.
Step 3: 3-Phospho-D-glyceroyl phosphate <=> D-Glyceraldehyde 3-phosphate. Reaction R01061 (gapA2, gapB), as in step 2 of module M00002.
Step 4: D-Glyceraldehyde 3-phosphate <=> Glycerone phosphate. Reaction R01015 (tpiA1), as in step 1 of module M00002.
Step 5: D-Glyceraldehyde 3-phosphate + Glycerone phosphate <=> D-Fructose 1,6-bisphosphate. D-Fructose 1,6-bisphosphate <=> Glycerone phosphate + D-Glyceraldehyde 3-phosphate (R01068, EC 4.1.2.13). Catalysed by fructose-bisphosphate aldolase, class I: fda (OA238_c11070); fructose-bisphosphate aldolase, class II: OA238_c00440, OA238_c34910, OA238_c42180, OA238_c43190.
Step 6: D-Fructose 1,6-bisphosphate => D-Fructose 6-phosphate. D-Fructose 1,6-bisphosphate + H2O <=> D-Fructose 6-phosphate + Orthophosphate (R00762, EC 3.1.3.11). Catalysed by fructose-1,6-bisphosphatase I / sedoheptulose-1,7-bisphosphatase: fbp3 (OA238_c43200); fructose-1,6-bisphosphatase I: fbp1 (OA238_c00430), fbp2 (OA238_c42190); fructose-1,6-bisphosphatase II / sedoheptulose-1,7-bisphosphatase: glpX (OA238_c05650).
Step 7: D-Fructose 6-phosphate + D-Glyceraldehyde 3-phosphate <=> D-Erythrose 4-phosphate + D-Xylulose 5-phosphate. Reaction R01067 (tktA), as in step 8 of module M00004.
Step 8: D-Erythrose 4-phosphate + Glycerone phosphate => Sedoheptulose 1,7-bisphosphate. Sedoheptulose 1,7-bisphosphate <=> Glycerone phosphate + D-Erythrose 4-phosphate (R01829, EC 4.1.2.13). Catalysed by fructose-bisphosphate aldolase, class I: fda; fructose-bisphosphate aldolase, class II: OA238_c00440, OA238_c34910, OA238_c42180, OA238_c43190.
Step 9: From the product of step 7: D-Erythrose 4-phosphate + D-Fructose 6-phosphate <=> Sedoheptulose 7-phosphate + D-Glyceraldehyde 3-phosphate. Reaction R08575 (OA238_c32130), as in step 7 of module M00004.
Step 10: From the product of step 8: Sedoheptulose 1,7-bisphosphate => Sedoheptulose 7-phosphate. Sedoheptulose 1,7-bisphosphate + H2O <=> Sedoheptulose 7-phosphate + Orthophosphate (R01845, EC 3.1.3.11, 3.1.3.37). Catalysed by fructose-1,6-bisphosphatase I / sedoheptulose-1,7-bisphosphatase: fbp3; fructose-1,6-bisphosphatase II / sedoheptulose-1,7-bisphosphatase: glpX.
Step 11: Sedoheptulose 7-phosphate + D-Glyceraldehyde 3-phosphate <=> D-Ribose 5-phosphate + D-Xylulose 5-phosphate. Reaction R01641 (tktA), as in step 6 of module M00004.
Step 12: D-Ribose 5-phosphate <=> D-Ribulose 5-phosphate. Reaction R01056 (rpiA), as in step 5 of module M00004.
Step 13: From the product of step 11: D-Xylulose 5-phosphate <=> D-Ribulose 5-phosphate. Reaction R01529 (cfxE), as in step 4 of module M00004.
Step 14: D-Ribulose 5-phosphate => D-Ribulose 1,5-bisphosphate. Reaction R01523. No gene is listed for this step.

Formaldehyde assimilation, serine pathway (module M00346, partly present)
Step 1: Glycine => L-Serine. 5,10-Methylenetetrahydrofolate + Glycine + H2O <=> Tetrahydrofolate + L-Serine (R00945, EC 2.1.2.1). Catalysed by glycine hydroxymethyltransferase: glyA1 (OA238_c33250).
Step 2: L-Serine => Hydroxypyruvate. L-Serine + Glyoxylate <=> Hydroxypyruvate + Glycine (R00588, EC 2.6.1.45). Catalysed by alanine-glyoxylate transaminase / serine-glyoxylate transaminase / serine-pyruvate transaminase: sgaA (OA238_c05570), OA238_c09560.
Step 3: Hydroxypyruvate => D-Glycerate. Reaction R01388. No gene is listed for this step.
Step 4: D-Glycerate => 2-Phospho-D-glycerate. D-Glycerate + ATP <=> 2-Phospho-D-glycerate + ADP (R08572, EC 2.7.1.165). Catalysed by glycerate 2-kinase: OA238_160p1060, OA238_c30810.
Step 5: 2-Phospho-D-glycerate <=> Phosphoenolpyruvate. Reaction R00658 (eno), as in step 5 of module M00002.
Step 6: Phosphoenolpyruvate => Oxaloacetate. Reaction R00345. No gene is listed for this step.
Step 7: Oxaloacetate <=> (S)-Malate. Reaction R00342 (mdh), as in step 10 of module M00009.
Step 8: (S)-Malate => L-Malyl-CoA. Reaction R01256. No gene is listed for this step.
Step 9: L-Malyl-CoA <=> Glyoxylate. Reaction R00473 (OA238_c37200), as in step 10 of module M00373.
Step 10: Glyoxylate => Glycine. Reaction R00588 (sgaA, OA238_c09560), as in step 2 of module M00346.

Further reactions
* Crotonoyl-CoA <=> (S)-3-Hydroxybutanoyl-CoA. (S)-3-Hydroxybutanoyl-CoA <=> Crotonoyl-CoA + H2O (R03026, EC 4.2.1.150, 4.2.1.17). Catalysed by short-chain-enoyl-CoA hydratase: OA238_c41370, OA238_c48670; 3-hydroxyacyl-CoA dehydrogenase / enoyl-CoA hydratase / 3-hydroxybutyryl-CoA epimerase: fadJ.
* (S)-3-Hydroxybutanoyl-CoA <=> Acetoacetyl-CoA. (S)-3-Hydroxybutanoyl-CoA + NAD+ <=> Acetoacetyl-CoA + NADH + H+ (R01975, EC 1.1.1.35). Catalysed by 3-hydroxyacyl-CoA dehydrogenase / enoyl-CoA hydratase / 3-hydroxybutyryl-CoA epimerase: fadJ.
* Pyruvate => Oxaloacetate. ATP + Pyruvate + HCO3- <=> ADP + Orthophosphate + Oxaloacetate (R00344, EC 6.4.1.1). Catalysed by pyruvate carboxylase: pyc (OA238_c07690).
* alpha-D-Glucose => alpha-D-Glucose 6-phosphate. ATP + alpha-D-Glucose <=> ADP + alpha-D-Glucose 6-phosphate (R01786, EC 2.7.1.2). Catalysed by glucokinase: glk1 (OA238_c14750), glk2 (OA238_c40230).
* Glyoxylate + L-Glutamate => 2-Oxoglutarate + Glycine. Glycine + 2-Oxoglutarate <=> Glyoxylate + L-Glutamate (R00372, EC 2.6.1.44). Catalysed by alanine-glyoxylate transaminase / serine-glyoxylate transaminase / serine-pyruvate transaminase: sgaA, OA238_c09560.
* Glyoxylate => Glycine. L-Alanine + Glyoxylate <=> Pyruvate + Glycine (R00369, EC 2.6.1.44). Catalysed by alanine-glyoxylate transaminase / serine-glyoxylate transaminase / serine-pyruvate transaminase: sgaA, OA238_c09560.
* Acetate => Acetyl-CoA. ATP + Acetate + CoA <=> AMP + Diphosphate + Acetyl-CoA (R00235, EC 6.2.1.1). Catalysed by acetyl-CoA synthetase: acsA1 (OA238_c25060), acsA2 (OA238_c47430).
* Formate + Tetrahydrofolate => 10-Formyltetrahydrofolate. Tetrahydrofolate + Formate + ATP <=> ADP + Orthophosphate + 10-Formyltetrahydrofolate (R00943, EC 6.3.4.3). Catalysed by formate--tetrahydrofolate ligase: fhs (OA238_c31920).
* 10-Formyltetrahydrofolate => 5,10-Methenyltetrahydrofolate. 5,10-Methenyltetrahydrofolate + H2O <=> 10-Formyltetrahydrofolate + H+ (R01655, EC 3.5.4.9). Catalysed by methylenetetrahydrofolate dehydrogenase (NADP+) / methenyltetrahydrofolate cyclohydrolase: folD1 (OA238_c26890), folD2 (OA238_c31910).
* 5,10-Methenyltetrahydrofolate => 5,10-Methylenetetrahydrofolate. 5,10-Methylenetetrahydrofolate + NADP+ <=> 5,10-Methenyltetrahydrofolate + NADPH (R01220, EC 1.5.1.5). Catalysed by methylenetetrahydrofolate dehydrogenase (NADP+) / methenyltetrahydrofolate cyclohydrolase: folD1, folD2.
* 5,10-Methylenetetrahydrofolate => 5-Methyltetrahydrofolate. 5-Methyltetrahydrofolate + NAD+ <=> 5,10-Methylenetetrahydrofolate + NADH + H+ (R07168, EC 1.5.1.54). Catalysed by methylenetetrahydrofolate reductase (NADH): metF (OA238_c09610), OA238_c21530.
* 3-Oxopropanoate => Acetyl-CoA. 3-Oxopropanoate + CoA + NAD+ <=> Acetyl-CoA + CO2 + NADH + H+ (R00705, EC 1.2.1.18, 1.2.1.27). Catalysed by malonate-semialdehyde dehydrogenase (acetylating) / methylmalonate-semialdehyde dehydrogenase: mmsA (OA238_c11770).
* 3-Oxopropanoate => Acetyl-CoA. 3-Oxopropanoate + CoA + NADP+ <=> Acetyl-CoA + CO2 + NADPH + H+ (R00706, EC 1.2.1.18). Catalysed by malonate-semialdehyde dehydrogenase (acetylating) / methylmalonate-semialdehyde dehydrogenase: mmsA.
* Trimethylamine => 2-(Methylthio)ethanesulfonate. Trimethylamine + Coenzyme M <=> 2-(Methylthio)ethanesulfonate + Dimethylamine (R09124, EC 2.1.1.250). Catalysed by trimethylamine---corrinoid protein Co-methyltransferase: OA238_c09980, OA238_c19020, mttB2 (OA238_c22220), OA238_c32860.
* Oxaloacetate => Phosphoenolpyruvate. ATP + Oxaloacetate <=> ADP + Phosphoenolpyruvate + CO2 (R00341, EC 4.1.1.49). Catalysed by phosphoenolpyruvate carboxykinase (ATP): pckA (OA238_c02270).
* D-Ribose 5-phosphate <=> 5-Phospho-alpha-D-ribose 1-diphosphate. ATP + D-Ribose 5-phosphate <=> AMP + 5-Phospho-alpha-D-ribose 1-diphosphate (R01049, EC 2.7.6.1). Catalysed by ribose-phosphate pyrophosphokinase: prs (OA238_c32520).
* 2-Oxoglutarate <=> L-Glutamate. L-Glutamate + NADP+ + H2O <=> 2-Oxoglutarate + Ammonia + NADPH + H+ (R00248, EC 1.4.1.3). Catalysed by glutamate dehydrogenase (NAD(P)+): gdhA (OA238_c05790), gluD (OA238_c45130).
* (Z)-But-2-ene-1,2,3-tricarboxylate <=> (2S,3R)-3-Hydroxybutane-1,2,3-tricarboxylate. (2S,3R)-3-Hydroxybutane-1,2,3-tricarboxylate <=> (Z)-But-2-ene-1,2,3-tricarboxylate + H2O (R04425, EC 4.2.1.99). Catalysed by aconitate hydratase A / 2-methylisocitrate dehydratase: OA238_160p0470, acnA.
* (S)-Malate <=> Acetyl-CoA + Glyoxylate. (S)-Malate + CoA <=> Acetyl-CoA + H2O + Glyoxylate (R00472, EC 2.3.3.9). Catalysed by malate synthase: glcB (OA238_c25540).
* Pyruvate => Acetyl-CoA. Pyruvate + CoA + NAD+ <=> Acetyl-CoA + CO2 + NADH + H+ (R00209, EC 1.2.1.104). Catalysed by pyruvate dehydrogenase E1 component subunit alpha: pdhA (OA238_c11040); pyruvate dehydrogenase E1 component subunit beta: pdhB (OA238_c11030); pyruvate dehydrogenase E1 component: OA238_160p1370; dihydrolipoyl dehydrogenase: lpdA1, lpdA2, lpdA4; pyruvate dehydrogenase E2 component (dihydrolipoyllysine-residue acetyltransferase): pdhC1 (OA238_c11020), pdhC2 (OA238_c43220).
* (S)-3-Hydroxybutanoyl-CoA <=> Acetoacetyl-CoA. (S)-3-Hydroxybutanoyl-CoA + NADP+ <=> Acetoacetyl-CoA + NADPH + H+ (R01976, EC 1.1.1.157). Catalysed by 3-hydroxybutyryl-CoA dehydrogenase: hbd (OA238_c02350).
* 2-Oxoglutarate => Succinyl-CoA. 2-Oxoglutarate + CoA + NAD+ <=> Succinyl-CoA + CO2 + NADH + H+ (R08549, EC 1.2.1.105). Catalysed by 2-oxoglutarate dehydrogenase E1 component: sucA; dihydrolipoyl dehydrogenase: lpdA1, lpdA2, lpdA4; 2-oxoglutarate dehydrogenase E2 component (dihydrolipoamide succinyltransferase): sucB.
* alpha-D-Glucose 6-phosphate <=> beta-D-Fructose 6-phosphate (R02740, EC 5.3.1.9). Catalysed by glucose-6-phosphate isomerase: pgi.
* L-Serine => Ammonia + Pyruvate. L-Serine <=> Pyruvate + Ammonia (R00220, EC 4.3.1.17, 4.3.1.19). Catalysed by L-serine dehydratase: sdaB (OA238_c07230); threonine dehydratase: OA238_c00510, eutB (OA238_c23650), OA238_c30690, OA238_c36750, OA238_c47450.
* Formate => CO2. Formate + NAD+ <=> H+ + CO2 + NADH (R00519, EC 1.17.1.9). Catalysed by formate dehydrogenase major subunit: OA238_c08960, fdh (OA238_c09050); formate dehydrogenase iron-sulfur subunit: fdhB (OA238_c08970); formate dehydrogenase subunit gamma: OA238_c08980; formate dehydrogenase beta subunit: nuoEF (OA238_c09040).
* Dimethylamine => Methylamine. Dimethylamine + H2O + Electron-transferring flavoprotein <=> Methylamine + Formaldehyde + Reduced electron-transferring flavoprotein (R01588, EC 1.5.8.1). Catalysed by dimethylamine/trimethylamine dehydrogenase: tmd1 (OA238_c47830), tmd2 (OA238_c47840), tmd3 (OA238_c47850).
* Trimethylamine => Dimethylamine. Trimethylamine + H2O + Electron-transferring flavoprotein <=> Dimethylamine + Formaldehyde + Reduced electron-transferring flavoprotein (R02511, EC 1.5.8.2). Catalysed by dimethylamine/trimethylamine dehydrogenase: tmd1, tmd2, tmd3.
* Formaldehyde => Formate. S-Formylglutathione + H2O <=> Formate + Glutathione (R00527, EC 3.1.2.12). Catalysed by S-formylglutathione hydrolase: yeiG (OA238_c01160).
* Formaldehyde => Formate. S-(Hydroxymethyl)glutathione + NAD+ <=> S-Formylglutathione + NADH + H+ (R06983, EC 1.1.1.284). Catalysed by S-(hydroxymethyl)glutathione dehydrogenase / alcohol dehydrogenase: adhI (OA238_c26640), OA238_c30730.

Modules complete in this genome
* Serine biosynthesis, glycerate-3P => serine (M00020)
* Cysteine biosynthesis, serine => cysteine (M00021)
* Citrate cycle, first carbon oxidation, oxaloacetate => 2-oxoglutarate (M00010)
* Citrate cycle, second carbon oxidation, 2-oxoglutarate => oxaloacetate (M00011)
* Glycolysis, core module involving three-carbon compounds (M00002)
* Pentose phosphate pathway (Pentose phosphate cycle) (M00004)
* PRPP biosynthesis, ribose-5P => PRPP (M00005)
* Pentose phosphate pathway, oxidative phase, glucose-6P => ribulose-5P (M00006)
* Pentose phosphate pathway, non-oxidative phase, fructose-6P => ribose-5P (M00007)
* Entner-Doudoroff pathway, glucose-6P => glyceraldehyde-3P + pyruvate (M00008)
* Citrate cycle (TCA cycle, Krebs cycle) (M00009)
* Ethylmalonyl pathway (M00373)
* Propanoyl-CoA metabolism, propanoyl-CoA => succinyl-CoA (M00741)
* Glycine cleavage system (M00621)
* Phosphate acetyltransferase-acetate kinase pathway, acetyl-CoA => acetate (M00579)
* Pyruvate oxidation, pyruvate => acetyl-CoA (M00307)
* CAM (Crassulacean acid metabolism), light (M00169)
